Lactobacillus rossiae DSM 15814 (Tjmoutinho/Lactobacillus): genome-scale metabolic model of Furfurilactobacillus rossiae DSM 15814
File 1114972.3.xml in the GitHub repository Tjmoutinho/Lactobacillus.

The model has 1066 reactions, 1128 metabolites and 531 genes. Metabolites by compartment: cytosol 1023, extracellular 105.
The model file names no subsystems; reactions are grouped by the subsystem or pathway that their identifiers have in BiGG, VMH, KEGG or MetaCyc, so a group may be only a fragment of its pathway.

Subsystems (reactions, genes):
- Reactions with no subsystem: 254, 188
- Transport: 114, 95
- Exchange and demand reactions: 106, 0
- Purine metabolism: 55, 38
- Pyrimidine metabolism: 45, 40
- Porphyrin and chlorophyll metabolism: 30, 14
- Glycolysis / Gluconeogenesis: 19, 30
- Pentose phosphate pathway: 18, 23
- Arginine and proline metabolism: 17, 17
- Galactose metabolism: 15, 12
- Fatty acid elongation: 13, 2
- Amino sugar and nucleotide sugar metabolism: 13, 11
- Nicotinate and nicotinamide metabolism: 12, 12
- Pentose and glucuronate interconversions: 11, 22
- Glycine, serine and threonine metabolism: 11, 15
- Pantothenate and CoA biosynthesis: 10, 5
- Pyruvate metabolism: 10, 15
- Folate biosynthesis: 9, 7
- Propanoate metabolism: 9, 10
- Terpenoid backbone biosynthesis: 9, 10
- One carbon pool by folate: 9, 6
- Cysteine and methionine metabolism: 8, 8
- Starch and sucrose metabolism: 8, 9
- Primary bile acid biosynthesis: 8, 5
- Riboflavin metabolism: 8, 5
- Glycerophospholipid metabolism: 8, 7
- Glyoxylate and dicarboxylate metabolism: 8, 7
- Peptidoglycan biosynthesis: 7, 5
- Alanine, aspartate and glutamate metabolism: 7, 7
- Lysine biosynthesis: 7, 4
- Naphthalene degradation: 7, 6
- Ubiquinone and other terpenoid-quinone biosynthesis: 7, 2
- Thiamine metabolism: 6, 8
- Anthocyanin biosynthesis: 6, 1
- Glutathione metabolism: 5, 5
- Fructose and mannose metabolism: 5, 5
- Histidine metabolism: 5, 5
- Sphingolipid metabolism: 4, 3
- Benzoate degradation: 4, 3
- Limonene and pinene degradation: 4, 3
- Phenylalanine, tyrosine and tryptophan biosynthesis: 4, 3
- Phenylpropanoid biosynthesis: 4, 1
- Glycerolipid metabolism: 4, 9
- Inositol phosphate metabolism: 4, 4
- Phenylalanine metabolism: 4, 3
- Atrazine degradation: 4, 3
- Geraniol degradation: 4, 2
- Valine, leucine and isoleucine degradation: 4, 2
- Retinol metabolism: 4, 6
- Butanoate metabolism: 4, 3
- Methane metabolism: 3, 4
- alpha-Linolenic acid metabolism: 3, 1
- beta-Alanine metabolism: 3, 3
- Taurine and hypotaurine metabolism: 3, 4
- Fatty Acid Degradation: 3, 7
- Tyrosine metabolism: 3, 8
- superpathway of chorismate metabolism: 3, 3
- Polycyclic aromatic hydrocarbon degradation: 3, 2
- Lysine degradation: 3, 2
- Streptomycin biosynthesis: 3, 5
- Drug metabolism - cytochrome P450: 3, 5
- Carbon fixation in photosynthetic organisms: 3, 4
- Xylene degradation: 3, 2
- D-Glutamine and D-glutamate metabolism: 3, 3
- Vitamin B6 metabolism: 2, 2
- Steroid biosynthesis: 2, 1
- Arachidonic acid metabolism: 2, 1
- Ether lipid metabolism: 2, 1
- Ascorbate and aldarate metabolism: 2, 3
- Chloroalkane and chloroalkene degradation: 2, 5
- Tryptophan metabolism: 2, 1
- adenosylcobalamin biosynthesis II (aerobic): 2, 1
- D-Alanine metabolism: 2, 1
- Carotenoid biosynthesis: 2, 2
- Glycosphingolipid biosynthesis - ganglio series: 2, 2
- Zeatin biosynthesis: 2, 1
- S-adenosyl-L-methionine cycle I: 1, 1
- Ethylbenzene degradation: 1, 1
- (aminomethyl)phosphonate degradation: 1, 1
- Phosphonate and phosphinate metabolism: 1, 1
- 2-deoxy-D-glucose 6-phosphate degradation: 1, 2
- pyruvate fermentation to opines: 1, 1
- fructan biosynthesis: 1, 1
- glycerol degradation I: 1, 1
- citrate lyase activation: 1, 1
- Clavulanic acid biosynthesis: 1, 2
- acetyl-CoA fermentation to butanoate II: 1, 1
- Synthesis and degradation of ketone bodies: 1, 1
- 1,3-propanediol biosynthesis (engineered): 1, 2
- Lipoic acid metabolism: 1, 3
- succinoglycan biosynthesis: 1, 1
- Aminobenzoate degradation: 1, 1
- DDT degradation: 1, 1
- Selenocompound metabolism: 1, 1
- Flavone and flavonol biosynthesis: 1, 1
- rubber biosynthesis: 1, 1
- Nitrogen metabolism: 1, 1
- sophoraflavanone G biosynthesis: 1, 1
- heterolactic fermentation: 1, 2
- ATP biosynthesis: 1, 4
- Dioxin degradation: 1, 1
- Citrate cycle (TCA cycle): 1, 1
- Lipopolysaccharide biosynthesis: 1, 1
- superpathway of methylglyoxal degradation: 1, 4
- aerobic respiration I (cytochrome c): 1, 1
- dibenzothiophene desulfurization: 1, 1
- lactose degradation II: 1, 1
- Toluene degradation: 1, 1
- Cyanoamino acid metabolism: 1, 1
- ophiobolin F biosynthesis: 1, 2
- Metabolism of xenobiotics by cytochrome P450: 1, 5
- L-lysine biosynthesis V: 1, 1
- Drug metabolism - other enzymes: 1, 1
- C5-Branched dibasic acid metabolism: 1, 1
- sedoheptulose bisphosphate bypass: 1, 2
- Polyketide sugar unit biosynthesis: 1, 1
- pentose phosphate pathway (oxidative branch) I: 1, 2
- Caprolactam degradation: 1, 1
- 2'-deoxymugineic acid phytosiderophore biosynthesis: 1, 1
- superpathway of pentose and pentitol degradation: 1, 1
- L-leucine degradation I: 1, 0
- heptadecane biosynthesis: 1, 0
- poly(ribitol phosphate) wall teichoic acid biosynthesis I (B. subtilis): 1, 0
- enterobacterial common antigen biosynthesis: 1, 0
- Fatty acid biosynthesis: 1, 0

Biomass reaction GramPositiveBiomass auto biomass: 41.2914 ATP + 0.00793966 NAD + 0.00793966 NADP + 0.00793966 CoA + 0.00793966 FAD + 0.00793966 Pyridoxal phosphate + 0.00793966 S-Adenosyl-L-methionine + 0.261005 L-Glutamate + 0.00793966 Heme + 0.00793966 Mn2+ + 0.409331 Glycine + 0.00793966 Zn2+ + 0.267561 L-Alanine + 0.0424026 GTP + 0.323695 L-Lysine + 0.148326 L-Aspartate + 0.00793966 GSH + 0.00793966 Sulfate + 0.193398 L-Arginine + 0.0261242 CTP + 0.261005 L-Glutamine + 0.216753 L-Serine + 0.00793966 TPP + 0.00793966 Cu2+ + 0.113498 L-Methionine + 0.0282247 UTP + 0.00793966 Ca2+ + 0.0544956 L-Tryptophan + 0.176189 L-Phenylalanine + 41.257 H+ + 0.11104 L-Tyrosine + 0.056954 L-Cysteine + 0.00793966 Tetrahydrofolate + 0.00793966 Cl- + 0.34746 L-Leucine + 0.0151576 dATP + 0.00793966 Putrescine + 0.0819482 L-Histidine + 0.161028 L-Proline + 0.148326 L-Asparagine + 0.00793966 Co2+ + 0.307716 L-Valine + 0.186842 L-Threonine + 0.00793966 Calomide + 0.00793966 10-Formyltetrahydrofolate + 0.00793966 K+ + 0.00793966 Riboflavin + 0.0117176 dGTP + 0.00793966 Mg + 0.00793966 Spermidine + 0.270429 L-Isoleucine + 0.00793966 5-Methyltetrahydrofolate + 0.0117176 dCTP + 0.0151576 TTP + 0.00793966 Siroheme + 0.00180606 Bactoprenyl diphosphate + 0.00793966 Fe2+ + 0.00793966 fe3 + 0.00180606 tcam + 0.00793966 ACP + 0.00793966 2-Demethylmenaquinone 8 + 0.00793966 Menaquinone 8 + 0.00858713 phosphatidylethanolamine dioctadecanoyl + 0.00858713 Phosphatidylglycerol dioctadecanoyl + 0.00793966 Ubiquinone-8 + 0.00180606 Peptidoglycan polymer (n subunits) + 0.00180606 glycerol teichoic acid (n=45), linked, unsubstituted + 0.00180606 glycerol teichoic acid (n=45), linked, D-ala substituted + 0.00180606 glycerol teichoic acid (n=45), linked, glucose substituted + 0.00858713 Diisoheptadecanoylphosphatidylethanolamine + 0.00858713 Dianteisoheptadecanoylphosphatidylethanolamine + 0.00858713 Diisoheptadecanoylphosphatidylglycerol + 0.00858713 Dianteisoheptadecanoylphosphatidylglycerol + 0.00180606 Stearoyllipoteichoic acid (n=24), linked, unsubstituted + 0.00180606 Isoheptadecanoyllipoteichoic acid (n=24), linked, unsubstituted + 0.00180606 Anteisoheptadecanoyllipoteichoic acid (n=24), linked, unsubstituted + 0.00180606 Stearoyllipoteichoic acid (n=24), linked, glucose substituted + 0.00180606 Isoheptadecanoyllipoteichoic acid (n=24), linked, glucose substituted + 0.00180606 Anteisoheptadecanoyllipoteichoic acid (n=24), linked, glucose substituted + 0.00180606 Stearoyllipoteichoic acid (n=24), linked, N-acetyl-D-glucosamine + 0.00180606 Isoheptadecanoyllipoteichoic acid (n=24), linked, N-acetyl-D-glucosamine + 0.00180606 Anteisoheptadecanoyllipoteichoic acid (n=24), linked, N-acetyl-D-glucosamine + 0.00180606 Stearoyllipoteichoic acid (n=24), linked, D-alanine substituted + 0.00180606 Isoheptadecanoyllipoteichoic acid (n=24), linked, D-alanine substituted + 0.00180606 Anteisoheptadecanoyllipoteichoic acid (n=24), linked, D-alanine substituted + 0.00858713 Stearoylcardiolipin (B. subtilis) + 0.00858713 Isoheptadecanoylcardiolipin (B. subtilis) + 0.00858713 Anteisoheptadecanoylcardiolipin (B. subtilis) + Protein biosynthesis + DNA replication + RNA transcription => 45.354 H2O + 41.257 ADP + 41.2491 Phosphate + 0.184897 PPi + 0.00793966 Dimethylbenzimidazole + 0.00793966 Cobinamide + Biomass + 0.00793966 apo-ACP + 0.00722423 Peptidoglycan polymer (n-1 subunits)